2-Oxocarboxylic acid metabolism - Methanosarcina acetivorans
KEGG pathway mac01210
Organism: Methanosarcina acetivorans (Prokaryotes > Archaea > Methanobacteriota > Methanosarcina)
The steps and any description are KEGG's general ones. This genome's genes are matched to them by orthology.
Class: Pathway map

2-Oxocarboxylic acids, also called 2-oxo acids and alpha-keto acids, are the most elementary set of metabolites that includes pyruvate (2-oxopropanoate), 2-oxobutanoate, oxaloacetate (2-oxosuccinate) and 2-oxoglutarate. This diagram illustrates the architecture of chain extension and modification reaction modules for 2-oxocarboxylic acids. The chain extension module RM001 is a tricarboxylic pathway where acetyl-CoA derived carbon is used to extend the chain length by one. The chain modification modules RM002 (including RM032) and RM033, together with a reductive amination step (RC00006 or RC00036), generate basic and branched-chain amino acids, respectively. The modification module RM030 is used in the biosynthesis of glucosinolates, a class of plant secondary metabolites, for conversion to oxime followed by addition of thio-glucose moiety. Furthermore, the chain extension from 2-oxoadipate to 2-oxosuberate is followed by coenzyme B biosynthesis in methonogenic archaea.

2-Oxocarboxylic acid chain extension, 2-oxoglutarate => 2-oxoadipate => 2-oxopimelate => 2-oxosuberate (module M00608, complete in this genome)
1. 2-Oxoglutarate + Acetyl-CoA => (R)-2-Hydroxybutane-1,2,4-tricarboxylate. Acetyl-CoA + H2O + 2-Oxoglutarate <=> (R)-2-Hydroxybutane-1,2,4-tricarboxylate + CoA (R00271, EC 2.3.3.14). Catalysed by methanogen homocitrate synthase: leuA (MA_3342).
2. (R)-2-Hydroxybutane-1,2,4-tricarboxylate => (Z)-But-1-ene-1,2,4-tricarboxylate. (R)-2-Hydroxybutane-1,2,4-tricarboxylate <=> (Z)-But-1-ene-1,2,4-tricarboxylate + H2O (R03444, EC 4.2.1.114). Catalysed by methanogen homoaconitase large subunit: leuC (MA_3085); methanogen homoaconitase small subunit: leuC (MA_1223), leuD (MA_3751).
3. (Z)-But-1-ene-1,2,4-tricarboxylate => Homoisocitrate. Homoisocitrate <=> (Z)-But-1-ene-1,2,4-tricarboxylate + H2O (R04371, EC 4.2.1.114). Catalysed by methanogen homoaconitase large subunit: leuC; methanogen homoaconitase small subunit: leuC, leuD.
  Alternative to steps 2-3: (R)-2-Hydroxybutane-1,2,4-tricarboxylate <=> Homoisocitrate (R09720, EC 4.2.1.114). Catalysed by methanogen homoaconitase large subunit: leuC; methanogen homoaconitase small subunit: leuC, leuD.
4. Homoisocitrate => 2-Oxoadipate. Homoisocitrate + NAD+ <=> 2-Oxoadipate + CO2 + NADH + H+ (R01934, EC 1.1.1.87). Catalysed by methanogen homoisocitrate dehydrogenase: leuB (MA_3748).
5. 2-Oxoadipate + Acetyl-CoA => (R)-(Homo)2-citrate. 2-Oxoadipate + Acetyl-CoA + H2O <=> (R)-(Homo)2-citrate + CoA (R08331, EC 2.3.3.-). Catalysed by methanogen homocitrate synthase: leuA.
6. (R)-(Homo)2-citrate => cis-(Homo)2-aconitate. (R)-(Homo)2-citrate <=> cis-(Homo)2-aconitate + H2O (R10392, EC 4.2.1.114). Catalysed by methanogen homoaconitase large subunit: leuC; methanogen homoaconitase small subunit: leuC, leuD.
7. cis-(Homo)2-aconitate => (-)-threo-Iso(homo)2-citrate. cis-(Homo)2-aconitate + H2O <=> (-)-threo-Iso(homo)2-citrate (R10393, EC 4.2.1.114). Catalysed by methanogen homoaconitase large subunit: leuC; methanogen homoaconitase small subunit: leuC, leuD.
  Alternative to steps 6-7: (R)-(Homo)2-citrate <=> (-)-threo-Iso(homo)2-citrate (R10391, EC 4.2.1.114). Catalysed by methanogen homoaconitase large subunit: leuC; methanogen homoaconitase small subunit: leuC, leuD.
8. (-)-threo-Iso(homo)2-citrate => 2-Oxopimelate. (-)-threo-Iso(homo)2-citrate + NAD+ <=> 2-Oxopimelate + CO2 + NADH + H+ (R08214, EC 1.1.1.-). Catalysed by methanogen homoisocitrate dehydrogenase: leuB.
9. 2-Oxopimelate + Acetyl-CoA => (R)-(Homo)3-citrate. 2-Oxopimelate + Acetyl-CoA + H2O <=> (R)-(Homo)3-citrate + CoA (R08332, EC 2.3.3.-). Catalysed by methanogen homocitrate synthase: leuA.
10. (R)-(Homo)3-citrate => cis-(Homo)3-aconitate. (R)-(Homo)3-citrate <=> cis-(Homo)3-aconitate + H2O (R10395, EC 4.2.1.114). Catalysed by methanogen homoaconitase large subunit: leuC; methanogen homoaconitase small subunit: leuC, leuD.
11. cis-(Homo)3-aconitate => (-)-threo-Iso(homo)3-citrate. cis-(Homo)3-aconitate + H2O <=> (-)-threo-Iso(homo)3-citrate (R10396, EC 4.2.1.114). Catalysed by methanogen homoaconitase large subunit: leuC; methanogen homoaconitase small subunit: leuC, leuD.
  Alternative to steps 10-11: (R)-(Homo)3-citrate <=> (-)-threo-Iso(homo)3-citrate (R10394, EC 4.2.1.114). Catalysed by methanogen homoaconitase large subunit: leuC; methanogen homoaconitase small subunit: leuC, leuD.
12. (-)-threo-Iso(homo)3-citrate => 2-Oxosuberate. (-)-threo-Iso(homo)3-citrate + NAD+ <=> 2-Oxosuberate + CO2 + NADH + H+ (R08215, EC 1.1.1.-). Catalysed by methanogen homoisocitrate dehydrogenase: leuB.

Valine/isoleucine biosynthesis, pyruvate => valine / 2-oxobutanoate => isoleucine (module M00019, complete in this genome)
1. Pyruvate => (S)-2-Acetolactate. (S)-2-Acetolactate + CO2 <=> 2 Pyruvate (R00226, EC 2.2.1.6). Catalysed by acetolactate synthase I/II/III large subunit: MA_1354, MA_1958, MA_3792; acetolactate synthase I/III small subunit: MA_3791.
2. (S)-2-Acetolactate <=> 3-Hydroxy-3-methyl-2-oxobutanoic acid (R05071, EC 1.1.1.86). Catalysed by ketol-acid reductoisomerase: ilvC (MA_3790).
3. 3-Hydroxy-3-methyl-2-oxobutanoic acid => (R)-2,3-Dihydroxy-3-methylbutanoate. (R)-2,3-Dihydroxy-3-methylbutanoate + NADP+ <=> 3-Hydroxy-3-methyl-2-oxobutanoic acid + NADPH + H+ (R04440, EC 1.1.1.86). Catalysed by ketol-acid reductoisomerase: ilvC.
  Alternative to steps 2-3: (S)-2-Acetolactate => (R)-2,3-Dihydroxy-3-methylbutanoate. (R)-2,3-Dihydroxy-3-methylbutanoate + NADP+ <=> (S)-2-Acetolactate + NADPH + H+ (R04439, EC 1.1.1.86). Catalysed by ketol-acid reductoisomerase: ilvC.
4. (R)-2,3-Dihydroxy-3-methylbutanoate => 3-Methyl-2-oxobutanoic acid. (R)-2,3-Dihydroxy-3-methylbutanoate <=> 3-Methyl-2-oxobutanoic acid + H2O (R04441, EC 4.2.1.9). Catalysed by dihydroxy-acid dehydratase: ilvD (MA_1802), ilvD (MA_3373).
5. 3-Methyl-2-oxobutanoic acid <=> L-Valine. L-Valine + 2-Oxoglutarate <=> 3-Methyl-2-oxobutanoic acid + L-Glutamate (R01214, EC 2.6.1.42). Catalysed by branched-chain amino acid aminotransferase: ilvE (MA_4349).
6. New starting compound: 2-Oxobutanoate => (S)-2-Aceto-2-hydroxybutanoate. Pyruvate + 2-Oxobutanoate <=> (S)-2-Aceto-2-hydroxybutanoate + CO2 (R08648, EC 2.2.1.6). Catalysed by acetolactate synthase I/II/III large subunit: MA_1354, MA_1958, MA_3792; acetolactate synthase I/III small subunit: MA_3791.
7. (S)-2-Aceto-2-hydroxybutanoate <=> (R)-3-Hydroxy-3-methyl-2-oxopentanoate (R05069, EC 1.1.1.86). Catalysed by ketol-acid reductoisomerase: ilvC.
8. (R)-3-Hydroxy-3-methyl-2-oxopentanoate => (R)-2,3-Dihydroxy-3-methylpentanoate. (R)-2,3-Dihydroxy-3-methylpentanoate + NADP+ <=> (R)-3-Hydroxy-3-methyl-2-oxopentanoate + NADPH + H+ (R05068, EC 1.1.1.86). Catalysed by ketol-acid reductoisomerase: ilvC.
9. (R)-2,3-Dihydroxy-3-methylpentanoate => (S)-3-Methyl-2-oxopentanoic acid. (R)-2,3-Dihydroxy-3-methylpentanoate <=> (S)-3-Methyl-2-oxopentanoic acid + H2O (R05070, EC 4.2.1.9). Catalysed by dihydroxy-acid dehydratase: ilvD.
10. (S)-3-Methyl-2-oxopentanoic acid <=> L-Isoleucine. L-Isoleucine + 2-Oxoglutarate <=> (S)-3-Methyl-2-oxopentanoic acid + L-Glutamate (R02199, EC 2.6.1.42). Catalysed by branched-chain amino acid aminotransferase: ilvE.

Ornithine biosynthesis, glutamate => ornithine (module M00028, complete in this genome)
1. L-Glutamate => N-Acetyl-L-glutamate. Acetyl-CoA + L-Glutamate <=> CoA + N-Acetyl-L-glutamate (R00259, EC 2.3.1.1). Catalysed by amino-acid N-acetyltransferase: MA_0239, MA_4339; glutamate N-acetyltransferase / amino-acid N-acetyltransferase: argJ (MA_3564).
2. N-Acetyl-L-glutamate => N-Acetyl-L-glutamate 5-phosphate. ATP + N-Acetyl-L-glutamate <=> ADP + N-Acetyl-L-glutamate 5-phosphate (R02649, EC 2.7.2.8). Catalysed by acetylglutamate kinase: argB (MA_4515).
3. N-Acetyl-L-glutamate 5-phosphate => N-Acetyl-L-glutamate 5-semialdehyde. N-Acetyl-L-glutamate 5-semialdehyde + Orthophosphate + NADP+ <=> N-Acetyl-L-glutamate 5-phosphate + NADPH + H+ (R03443, EC 1.2.1.38). Catalysed by N-acetyl-gamma-glutamyl-phosphate reductase: argC (MA_3566).
4. N-Acetyl-L-glutamate 5-semialdehyde => N-Acetylornithine. N-Acetylornithine + 2-Oxoglutarate <=> N-Acetyl-L-glutamate 5-semialdehyde + L-Glutamate (R02283, EC 2.6.1.11). Catalysed by acetylornithine/N-succinyldiaminopimelate aminotransferase: argD (MA_0119).
5. N-Acetylornithine => L-Ornithine. N-Acetylornithine + L-Glutamate <=> L-Ornithine + N-Acetyl-L-glutamate (R02282, EC 2.3.1.35). Catalysed by glutamate N-acetyltransferase / amino-acid N-acetyltransferase: argJ.

Citrate cycle, first carbon oxidation, oxaloacetate => 2-oxoglutarate (module M00010, complete in this genome)
1. Oxaloacetate + Acetyl-CoA => Citrate. Citrate + CoA <=> Acetyl-CoA + H2O + Oxaloacetate (R00351, EC 2.3.3.1, 2.3.3.3). Catalysed by citrate synthase: MA_0249; citrate (Re)-synthase: MA_4264.
2. Citrate => Isocitrate. Citrate <=> cis-Aconitate + H2O (R01325, EC 4.2.1.3). Catalysed by aconitate hydratase: MA_0250. Then: Isocitrate <=> cis-Aconitate + H2O (R01900, EC 4.2.1.3). Catalysed by aconitate hydratase: MA_0250. Alternatively: Citrate <=> Isocitrate (R01324, EC 4.2.1.3). Catalysed by aconitate hydratase: MA_0250.
3. Isocitrate => 2-Oxoglutarate. Isocitrate + NAD+ <=> 2-Oxoglutarate + CO2 + NADH + H+ (R00709, EC 1.1.1.41). Catalysed by isocitrate dehydrogenase (NAD+): MA_4265.

Isoleucine biosynthesis, pyruvate => 2-oxobutanoate (module M00535, complete in this genome)
1. Pyruvate => (R)-2-Methylmalate. Acetyl-CoA + Pyruvate + H2O <=> (R)-2-Methylmalate + CoA (R07399, EC 2.3.3.21). Catalysed by (R)-citramalate synthase: leuA (MA_3793).
2. (R)-2-Methylmalate => 2-Methylmaleate. (R)-2-Methylmalate <=> 2-Methylmaleate + H2O (R03896, EC 4.2.1.35). Catalysed by 3-isopropylmalate/(R)-2-methylmalate dehydratase large subunit: MA_1393; 3-isopropylmalate/(R)-2-methylmalate dehydratase small subunit: leuD (MA_0202).
3. 2-Methylmaleate => D-erythro-3-Methylmalate. 2-Methylmaleate + H2O <=> D-erythro-3-Methylmalate (R03898, EC 4.2.1.35). Catalysed by 3-isopropylmalate/(R)-2-methylmalate dehydratase large subunit: MA_1393; 3-isopropylmalate/(R)-2-methylmalate dehydratase small subunit: leuD.
4. D-erythro-3-Methylmalate => 2-Oxobutanoate. 2-Oxobutanoate + CO2 + NADH + H+ <=> D-erythro-3-Methylmalate + NAD+ (R00994, EC 1.1.1.85). Catalysed by 3-isopropylmalate dehydrogenase: leuB (MA_0201).

Leucine biosynthesis, 2-oxoisovalerate => 2-oxoisocaproate (module M00432, complete in this genome)
1. 3-Methyl-2-oxobutanoic acid + Acetyl-CoA => alpha-Isopropylmalate. alpha-Isopropylmalate + CoA <=> Acetyl-CoA + 3-Methyl-2-oxobutanoic acid + H2O (R01213, EC 2.3.3.13). Catalysed by 2-isopropylmalate synthase: leuA (MA_4615).
2. alpha-Isopropylmalate => (2R,3S)-3-Isopropylmalate. alpha-Isopropylmalate <=> 2-Isopropylmaleate + H2O (R03968, EC 4.2.1.33). Catalysed by 3-isopropylmalate/(R)-2-methylmalate dehydratase large subunit: MA_1393; 3-isopropylmalate/(R)-2-methylmalate dehydratase small subunit: leuD. Then: (2R,3S)-3-Isopropylmalate <=> 2-Isopropylmaleate + H2O (R04001, EC 4.2.1.33). Catalysed by 3-isopropylmalate/(R)-2-methylmalate dehydratase large subunit: MA_1393; 3-isopropylmalate/(R)-2-methylmalate dehydratase small subunit: leuD.
3. (2R,3S)-3-Isopropylmalate => 4-Methyl-2-oxopentanoate. (2R,3S)-3-Isopropylmalate + NAD+ <=> (2S)-2-Isopropyl-3-oxosuccinate + NADH + H+ (R04426, EC 1.1.1.85). Catalysed by 3-isopropylmalate dehydrogenase: leuB. Then: 4-Methyl-2-oxopentanoate + CO2 <=> (2S)-2-Isopropyl-3-oxosuccinate (R01652). Non-enzymatic.

Further reactions
  L-Aspartate => 4-Phospho-L-aspartate. ATP + L-Aspartate <=> ADP + 4-Phospho-L-aspartate (R00480, EC 2.7.2.4). Catalysed by aspartate kinase: MA_0131.
  4-Phospho-L-aspartate => L-Aspartate 4-semialdehyde. L-Aspartate 4-semialdehyde + Orthophosphate + NADP+ <=> 4-Phospho-L-aspartate + NADPH + H+ (R02291, EC 1.2.1.11). Catalysed by aspartate-semialdehyde dehydrogenase: asd (MA_0430).
  Links 2-Oxoglutarate + L-Phenylalanine and L-Glutamate + Phenylpyruvate. L-Phenylalanine + 2-Oxoglutarate <=> Phenylpyruvate + L-Glutamate (R00694, EC 2.6.1.1). Catalysed by aspartate aminotransferase: MA_1385, aspB (MA_1819).
  Links 2-Oxoglutarate + L-Tyrosine and L-Glutamate + 3-(4-Hydroxyphenyl)pyruvate. L-Tyrosine + 2-Oxoglutarate <=> 3-(4-Hydroxyphenyl)pyruvate + L-Glutamate (R00734, EC 2.6.1.1). Catalysed by aspartate aminotransferase: MA_1385, aspB.
  2-Oxoglutarate => Succinyl-CoA. 2 Reduced ferredoxin + Succinyl-CoA + CO2 + 2 H+ <=> 2 Oxidized ferredoxin + 2-Oxoglutarate + CoA (R01197, EC 1.2.7.11, 1.2.7.3). Catalysed by 2-oxoglutarate/2-oxoacid ferredoxin oxidoreductase subunit alpha: MA_3075; 2-oxoglutarate/2-oxoacid ferredoxin oxidoreductase subunit beta: MA_3076.
  Homoisocitrate => Oxaloglutarate. Homoisocitrate + NAD+ <=> Oxaloglutarate + NADH + H+ (R04862, EC 1.1.1.87). Catalysed by methanogen homoisocitrate dehydrogenase: leuB.
  Oxaloglutarate => 2-Oxoadipate. Oxaloglutarate <=> 2-Oxoadipate + CO2 (R01936, EC 1.1.1.87). Catalysed by methanogen homoisocitrate dehydrogenase: leuB.
  Pyruvate => Acetyl-CoA. 2 Reduced ferredoxin + Acetyl-CoA + CO2 + 2 H+ <=> 2 Oxidized ferredoxin + Pyruvate + CoA (R01196, EC 1.2.7.1, 1.2.7.11). Catalysed by pyruvate ferredoxin oxidoreductase alpha subunit: porA (MA_0032); pyruvate ferredoxin oxidoreductase beta subunit: porB (MA_0031), porB (MA_2407); pyruvate ferredoxin oxidoreductase delta subunit: porD (MA_0033); pyruvate ferredoxin oxidoreductase gamma subunit: porG (MA_0034); 2-oxoglutarate/2-oxoacid ferredoxin oxidoreductase subunit alpha: MA_3075; 2-oxoglutarate/2-oxoacid ferredoxin oxidoreductase subunit beta: MA_3076.
  (S)-2-Acetolactate => (R)-Acetoin. (S)-2-Acetolactate <=> (R)-Acetoin + CO2 (R02948, EC 4.1.1.5). Catalysed by acetolactate decarboxylase: aldC (MA_3744), aldC (MA_3746).
  3-Methyl-2-oxobutanoic acid => 2-Methylpropanoyl-CoA. 3-Methyl-2-oxobutanoic acid + CoA + 2 Oxidized ferredoxin <=> 2-Methylpropanoyl-CoA + CO2 + 2 Reduced ferredoxin + H+ (R07160, EC 1.2.7.7). Catalysed by 2-oxoisovalerate ferredoxin oxidoreductase alpha subunit: vorB (MA_2910); 2-oxoisovalerate ferredoxin oxidoreductase beta subunit: vorA (MA_2909); 2-oxoisovalerate ferredoxin oxidoreductase delta subunit: vorC (MA_2911).
  2-Oxobutanoate => Propanoyl-CoA. 2 Oxidized ferredoxin + 2-Oxobutanoate + CoA <=> 2 Reduced ferredoxin + Propanoyl-CoA + CO2 + 2 H+ (R01199, EC 1.2.7.1). Catalysed by pyruvate ferredoxin oxidoreductase alpha subunit: porA; pyruvate ferredoxin oxidoreductase beta subunit: porB; pyruvate ferredoxin oxidoreductase delta subunit: porD; pyruvate ferredoxin oxidoreductase gamma subunit: porG.
  2-Oxobutanoate <=> (S)-2-Aminobutanoate. (S)-2-Aminobutanoate + 2-Oxoglutarate <=> 2-Oxobutanoate + L-Glutamate (R10991, EC 2.6.1.42). Catalysed by branched-chain amino acid aminotransferase: ilvE.
  (S)-3-Methyl-2-oxopentanoic acid => (S)-2-Methylbutanoyl-CoA. (S)-3-Methyl-2-oxopentanoic acid + CoA + 2 Oxidized ferredoxin <=> (S)-2-Methylbutanoyl-CoA + CO2 + 2 Reduced ferredoxin + H+ (R08567, EC 1.2.7.7). Catalysed by 2-oxoisovalerate ferredoxin oxidoreductase alpha subunit: vorB; 2-oxoisovalerate ferredoxin oxidoreductase beta subunit: vorA; 2-oxoisovalerate ferredoxin oxidoreductase delta subunit: vorC.
  Oxaloacetate <=> L-Aspartate. L-Aspartate + 2-Oxoglutarate <=> Oxaloacetate + L-Glutamate (R00355, EC 2.6.1.1). Catalysed by aspartate aminotransferase: MA_1385, aspB.
  alpha-Isopropylmalate => (2R,3S)-3-Isopropylmalate. (2R,3S)-3-Isopropylmalate <=> alpha-Isopropylmalate (R10170, EC 4.2.1.33). Catalysed by 3-isopropylmalate/(R)-2-methylmalate dehydratase large subunit: MA_1393; 3-isopropylmalate/(R)-2-methylmalate dehydratase small subunit: leuD.
  (2R,3S)-3-Isopropylmalate => 4-Methyl-2-oxopentanoate. (2R,3S)-3-Isopropylmalate + NAD+ <=> 4-Methyl-2-oxopentanoate + CO2 + NADH + H+ (R10052, EC 1.1.1.85). Catalysed by 3-isopropylmalate dehydrogenase: leuB.
  4-Methyl-2-oxopentanoate <=> L-Leucine. L-Leucine + 2-Oxoglutarate <=> 4-Methyl-2-oxopentanoate + L-Glutamate (R01090, EC 2.6.1.42). Catalysed by branched-chain amino acid aminotransferase: ilvE.
  4-Methyl-2-oxopentanoate => 3-Methylbutanoyl-CoA. 4-Methyl-2-oxopentanoate + CoA + 2 Oxidized ferredoxin <=> 3-Methylbutanoyl-CoA + CO2 + 2 Reduced ferredoxin + H+ (R08566, EC 1.2.7.7). Catalysed by 2-oxoisovalerate ferredoxin oxidoreductase alpha subunit: vorB; 2-oxoisovalerate ferredoxin oxidoreductase beta subunit: vorA; 2-oxoisovalerate ferredoxin oxidoreductase delta subunit: vorC.
  2-(2'-Methylthio)ethylmalic acid <=> 3-(2'-Methylthio)ethylmalic acid (R08620, EC 4.2.1.170). Catalysed by 3-isopropylmalate/(R)-2-methylmalate dehydratase large subunit: MA_1393.
  Links 2-Oxo-5-methylthiopentanoic acid and Homomethionine. 2-Oxo-5-methylthiopentanoic acid + L-Amino acid <=> Homomethionine + 2-Oxo acid (R08622, EC 2.6.1.-). Catalysed by branched-chain amino acid aminotransferase: ilvE.
  2-(3'-Methylthio)propylmalic acid <=> 3-(3'-Methylthio)propylmalic acid (R08624, EC 4.2.1.170). Catalysed by 3-isopropylmalate/(R)-2-methylmalate dehydratase large subunit: MA_1393.
  Links 2-Oxo-6-methylthiohexanoic acid and Dihomomethionine. 2-Oxo-6-methylthiohexanoic acid + L-Amino acid <=> Dihomomethionine + 2-Oxo acid (R08626, EC 2.6.1.-). Catalysed by branched-chain amino acid aminotransferase: ilvE.
  2-(4'-Methylthio)butylmalic acid <=> 3-(4'-Methylthio)butylmalic acid (R08628, EC 4.2.1.170). Catalysed by 3-isopropylmalate/(R)-2-methylmalate dehydratase large subunit: MA_1393.
  2-(5'-Methylthio)pentylmalic acid <=> 3-(5'-Methylthio)pentylmalic acid (R08634, EC 4.2.1.170). Catalysed by 3-isopropylmalate/(R)-2-methylmalate dehydratase large subunit: MA_1393.
  2-(6'-Methylthio)hexylmalic acid <=> 3-(6'-Methylthio)hexylmalic acid (R08641, EC 4.2.1.170). Catalysed by 3-isopropylmalate/(R)-2-methylmalate dehydratase large subunit: MA_1393.
  2-(7'-Methylthio)heptylmalic acid <=> 3-(7'-Methylthio)heptylmalic acid (R08645, EC 4.2.1.170). Catalysed by 3-isopropylmalate/(R)-2-methylmalate dehydratase large subunit: MA_1393.

Modules complete in this genome
  Valine/isoleucine biosynthesis, pyruvate => valine / 2-oxobutanoate => isoleucine (M00019)
  Ornithine biosynthesis, glutamate => ornithine (M00028)
  Citrate cycle, first carbon oxidation, oxaloacetate => 2-oxoglutarate (M00010)
  Isoleucine biosynthesis, pyruvate => 2-oxobutanoate (M00535)
  2-Oxocarboxylic acid chain extension, 2-oxoglutarate => 2-oxoadipate => 2-oxopimelate => 2-oxosuberate (M00608)
  Leucine biosynthesis, 2-oxoisovalerate => 2-oxoisocaproate (M00432)
  Pyruvate oxidation, pyruvate => acetyl-CoA (M00307)
